Methanosarcina barkeri MS_GCF_000970025.1.seed (wupeng1998/PEAR): Alanine, aspartate and glutamate metabolism
Organism: Methanosarcina barkeri MS
15 reactions and 19 genes.
The model file names no subsystems; reactions are grouped by the subsystem or pathway that their identifiers have in BiGG, VMH, KEGG or MetaCyc, so a group may be only a fragment of its pathway.

reaction | equation | compartment | EC | gene rule | PMID
Succinate-semialdehyde:NADP+ oxidoreductase | H2O + NADP + 4-Oxobutanoate => NADPH + Succinate + 2 H+ | cytosol | 1.2.1.16, 1.2.1.79 | MSBRM_RS15105 [WP_048121572.1] | -
Succinate-semialdehyde:NAD+ oxidoreductase | H2O + NAD + 4-Oxobutanoate => NADH + Succinate + 2 H+ | cytosol | 1.2.1.16, 1.2.1.24 | MSBRM_RS08935 [WP_048117688.1] | -
Carbon-dioxide:ammonia ligase (ADP-forming,carbamate-phosphorylating) | H2O + 2 ATP + CO2 + NH3 => 2 ADP + Phosphate + 3 H+ + Carbamoylphosphate | cytosol | 6.3.4.16, 6.3.4.16- | pyrG [WP_048116407.1] | -
L-Citrulline:L-aspartate ligase (AMP-forming) | ATP + L-Aspartate + Citrulline => PPi + AMP + 2 H+ + L-Argininosuccinate | cytosol | 6.3.4.5 | MSBRM_RS06550 [WP_048155105.1] | -
2-(Nomega-L-arginino)succinate arginine-lyase (fumarate-forming) | L-Argininosuccinate <=> L-Arginine + Fumarate | cytosol | 4.3.2.1 | argH [WP_048119080.1] | -
L-Alanine:glyoxylate aminotransferase | L-Alanine + Glyoxalate => Pyruvate + Glycine | cytosol | 2.6.1.44 | - | -
L-aspartate:L-glutamine amido-ligase (AMP-forming) | H2O + ATP + L-Aspartate + L-Glutamine => PPi + AMP + L-Glutamate + 2 H+ + L-Asparagine | cytosol | 6.3.5.4 | MSBRM_RS07265 [WP_048155190.1] or asnB [WP_052712625.1] | -
L-glutamine:D-fructose-6-phosphate isomerase (deaminating) | L-Glutamine + D-fructose-6-phosphate <=> L-Glutamate + D-Glucosamine phosphate | cytosol | 2.6.1.16 | glmS [WP_048121001.1] | -
L-Glutamate:NAD+ oxidoreductase (deaminating) | H2O + NAD + L-Glutamate <=> NADH + NH3 + 2-Oxoglutarate + H+ | cytosol | 1.4.1.2, 1.4.1.3, 1.4.1.4 | MSBRM_RS21300 [WP_230629153.1] | -
L-Glutamate:NADP+ oxidoreductase (deaminating) | H2O + NADP + L-Glutamate <=> NADPH + NH3 + 2-Oxoglutarate + H+ | cytosol | 1.4.1.3, 1.4.1.4 | MSBRM_RS17080 [WP_048122182.1] | -
L-Aspartate:2-oxoglutarate aminotransferase | 2-Oxoglutarate + L-Aspartate <=> L-Glutamate + Oxaloacetate | cytosol | 2.6.1.1 | MSBRM_RS20115 [WP_048118947.1] or MSBRM_RS12835 [WP_048120909.1] or MSBRM_RS20115 [WP_048118947.1] or MSBRM_RS04570 [WP_048119495.1] or hisC [WP_048120690.1] | -
L-Glutamate:ammonia ligase (ADP-forming) | ATP + NH3 + L-Glutamate => ADP + Phosphate + L-Glutamine + H+ | cytosol | 6.3.1.2 | glnA [WP_048156413.1] or MSBRM_RS11900 [WP_048116530.1] | -
L-Glutamine amidohydrolase | H2O + L-Glutamine => NH3 + L-Glutamate | cytosol | 3.5.1.2, 3.5.1.38, 6.3.5.4 | carB [WP_048155108.1] or carA [WP_048156882.1] | -
L-glutamate 1-carboxy-lyase (4-aminobutanoate-forming) | L-Glutamate + H+ => CO2 + GABA | cytosol | 4.1.1.15 | gad [WP_080941479.1] | -
L-Glutamate:NADP+ oxidoreductase (transaminating) | NADP + 2 L-Glutamate <=> NADPH + 2-Oxoglutarate + L-Glutamine + H+ | cytosol | 1.4.1.13 | MSBRM_RS17080 [WP_048122182.1] | -

Genes: MSBRM_RS15105, MSBRM_RS07265, asnB, argH, glmS, MSBRM_RS21300, MSBRM_RS08935, glnA, MSBRM_RS11900, pyrG, carB, carA, MSBRM_RS17080, MSBRM_RS20115, MSBRM_RS12835, MSBRM_RS04570, hisC, gad, MSBRM_RS06550